Organism: Bos taurus
Category: Metabolic
Propagated by homology from PW020585

Description:
A triglyceride (TG, triacylglycerol, TAG, or triacylglyceride) is an ester derived from glycerol and three fatty acids. Triglycerides are the main constituents of body fat in humans and other animals, as well as vegetable fat. They are also present in the blood to enable the bidirectional transference of adipose fat and blood glucose from the liver, and are a major component of human skin oils. (Wikipedia) De novo biosynthesis of triglycerides is also known as the phosphatidic acid pathway, and it is mainly associated with the liver and adipose tissue. All membrane-localized enzymes are coloured dark green in the image. First, dihydroxyacetone phosphate (or glycerone phosphate) from glycolysis is used by the cytosolic enzyme glycerol-3-phosphate dehydrogenase [NAD(+)] to synthesize sn-glycerol 3-phosphate. Second, the mitochondrial outer membrane enzyme glycerol-3-phosphate acyltransferase esterifies an acyl-group to the sn-1 position of sn-glycerol 3-phosphate to form 1-acyl-sn-glycerol 3-phosphate (lysophosphatidic acid or LPA). The next three steps are localized to the endoplasmic reticulum membrane. The enzyme 1-acyl-sn-glycerol-3-phosphate acyltransferase converts LPA into phosphatidic acid (1,2-diacyl-sn-glycerol 3-phosphate) by esterifying an acyl-group to the sn-2 position of the glycerol backbone. Next, magnesium-dependent phosphatidate phosphatase catalyzes the conversion of phosphatidic acid into diacylglycerol. Last, the enzyme diacylglycerol O-acyltransferase synthesizes triacylglycerol from diacylglycerol and a fatty acyl-CoA.

Reactions among these elements:
1. Dihydroxyacetone phosphate + NADH => Glycerol 3-phosphate + NAD; catalysed by Glycerol-3-phosphate dehydrogenase [NAD(+)], cytoplasmic (GPD1)
2. Docosanoyl-CoA + Glycerol 3-phosphate => Coenzyme A + LysoPA(22:0/0:0); catalysed by Glycerol-3-phosphate acyltransferase (GNPAT)
3. LysoPA(22:0/0:0) + Oleoyl-CoA => Coenzyme A + PA(22:0/18:1(9Z)); catalysed by 1-Acyl-sn-glycerol-3-phosphate acyltransferase
4. PA(22:0/18:1(9Z)) + Water => DG(22:0/18:1(9Z)/0:0) + Phosphate; catalysed by Phosphatidate phosphatase
5. DG(22:0/18:1(9Z)/0:0) + Arachidonyl-CoA => TG(22:0/18:1(9Z)/20:4(5Z,8Z,11Z,14Z)) + Coenzyme A; catalysed by Diacylglycerol O-acyltransferase

Proteins:
Glycerol-3-phosphate dehydrogenase [NAD(+)], cytoplasmic (GPD1, Q5EA88)

Metabolites:
Arachidonyl-CoA; Coenzyme A; DG(22:0/18:1(9Z)/0:0); Dihydroxyacetone phosphate; Docosanoyl-CoA; Glycerol 3-phosphate; Hydrogen Ion; LysoPA(22:0/0:0); NAD; NADH; Oleoyl-CoA; PA(22:0/18:1(9Z)); Phosphate; TG(22:0/18:1(9Z)/20:4(5Z,8Z,11Z,14Z)); Water

Pathway: De Novo Triacylglycerol Biosynthesis TG(22:0/18:1(9Z)/20:4(5Z,8Z,11Z,14Z)) (PW154941)